# Nucleotide metabolism - Pseudonocardia sp. EC080610-09
KEGG pathway pseq01232
Organism: Pseudonocardia sp. EC080610-09 (Prokaryotes > Bacteria > Actinomycetota > Pseudonocardia)
Derived from the reference map by orthology, which does not show that the pathway is active here.
Class: Pathway map

Deoxyribonucleotide biosynthesis, ADP/GDP/CDP/UDP => dATP/dGTP/dCTP/dUTP (module M00053, complete in this genome)
1. ADP => dADP. dADP + Thioredoxin disulfide + H2O <=> Thioredoxin + ADP (R02017, EC 1.17.4.1). Catalysed by ribonucleoside-diphosphate reductase alpha chain: AD006_08210, AD006_25445; ribonucleoside-diphosphate reductase beta chain: AD006_08205, AD006_09235, AD006_21595.
2. dADP <=> dATP. ATP + dADP <=> ADP + dATP (R01137, EC 2.7.4.6). Catalysed by nucleoside-diphosphate kinase: AD006_13165.
3. New starting compound: GDP => dGDP. dGDP + Thioredoxin disulfide + H2O <=> GDP + Thioredoxin (R02019, EC 1.17.4.1). Catalysed by ribonucleoside-diphosphate reductase alpha chain: AD006_08210, AD006_25445; ribonucleoside-diphosphate reductase beta chain: AD006_08205, AD006_09235, AD006_21595.
4. dGDP <=> dGTP. ATP + dGDP <=> ADP + dGTP (R01857, EC 2.7.4.6). Catalysed by nucleoside-diphosphate kinase: AD006_13165.
5. New starting compound: CDP => dCDP. dCDP + Thioredoxin disulfide + H2O <=> Thioredoxin + CDP (R02024, EC 1.17.4.1). Catalysed by ribonucleoside-diphosphate reductase alpha chain: AD006_08210, AD006_25445; ribonucleoside-diphosphate reductase beta chain: AD006_08205, AD006_09235, AD006_21595.
6. dCDP <=> dCTP. ATP + dCDP <=> ADP + dCTP (R02326, EC 2.7.4.6). Catalysed by nucleoside-diphosphate kinase: AD006_13165.
7. New starting compound: UDP <=> dUDP. dUDP + Thioredoxin disulfide + H2O <=> Thioredoxin + UDP (R02018, EC 1.17.4.1). Catalysed by ribonucleoside-diphosphate reductase alpha chain: AD006_08210, AD006_25445; ribonucleoside-diphosphate reductase beta chain: AD006_08205, AD006_09235, AD006_21595.
8. dUDP <=> dUTP. ATP + dUDP <=> ADP + dUTP (R02331, EC 2.7.4.6). Catalysed by nucleoside-diphosphate kinase: AD006_13165.

Pyrimidine deoxyribonucleotide biosynthesis, UDP => dTTP (module M00938, complete in this genome)
1. UDP <=> dUDP. Reaction R02018 (AD006_08210, AD006_25445, AD006_08205, AD006_09235, AD006_21595), as in step 7 of module M00053.
2. dUDP <=> dUTP. Reaction R02331 (AD006_13165), as in step 8 of module M00053.
3. dUTP => dUMP. dUTP + H2O <=> dUMP + Diphosphate (R02100, EC 3.6.1.23). Catalysed by dUTP diphosphatase: AD006_21815.
4. dUMP => dTMP. 5,10-Methylenetetrahydrofolate + dUMP + NADPH + H+ <=> Tetrahydrofolate + dTMP + NADP+ (R06613, EC 2.1.1.148). Catalysed by thymidylate synthase (FAD): thyX (AD006_25755).
5. dTMP => dTDP. ATP + dTMP <=> ADP + dTDP (R02094, EC 2.7.4.9). Catalysed by dTMP kinase: AD006_06540, AD006_10405.
6. dTDP <=> dTTP. ATP + dTDP <=> ADP + dTTP (R02093, EC 2.7.4.6). Catalysed by nucleoside-diphosphate kinase: AD006_13165.

Guanine ribonucleotide biosynthesis, IMP => GDP,GTP (module M00050, complete in this genome)
1. IMP => Xanthosine 5'-phosphate. IMP + NAD+ + H2O <=> Xanthosine 5'-phosphate + NADH + H+ (R01130, EC 1.1.1.205). Catalysed by IMP dehydrogenase: AD006_09765.
2. Xanthosine 5'-phosphate => GMP. ATP + Xanthosine 5'-phosphate + Ammonia <=> AMP + Diphosphate + GMP (R01230, EC 6.3.5.2). Catalysed by GMP synthase (glutamine-hydrolysing): guaA (AD006_09795). Alternatively: ATP + Xanthosine 5'-phosphate + L-Glutamine + H2O <=> AMP + Diphosphate + GMP + L-Glutamate (R01231, EC 6.3.5.2). Catalysed by GMP synthase (glutamine-hydrolysing): guaA.
3. GMP <=> GDP. ATP + GMP <=> ADP + GDP (R00332, EC 2.7.4.8). Catalysed by guanylate kinase: AD006_16840.
4. GDP <=> GTP. ATP + GDP <=> ADP + GTP (R00330, EC 2.7.4.6). Catalysed by nucleoside-diphosphate kinase: AD006_13165.

Pyrimidine ribonucleotide biosynthesis, UMP => UDP/UTP,CDP/CTP (module M00052, complete in this genome)
1. UMP <=> UDP. ATP + UMP <=> ADP + UDP (R00158, EC 2.7.4.22). Catalysed by uridylate kinase: pyrH (AD006_18915).
2. UDP <=> UTP. ATP + UDP <=> ADP + UTP (R00156, EC 2.7.4.6). Catalysed by nucleoside-diphosphate kinase: AD006_13165.
3. UTP => CTP. ATP + UTP + Ammonia <=> ADP + Orthophosphate + CTP (R00571, EC 6.3.4.2). Catalysed by CTP synthase: AD006_21410. Alternatively: ATP + UTP + L-Glutamine + H2O <=> ADP + Orthophosphate + CTP + L-Glutamate (R00573, EC 6.3.4.2). Catalysed by CTP synthase: AD006_21410.
4. CTP <=> CDP. ATP + CDP <=> ADP + CTP (R00570, EC 2.7.4.6). Catalysed by nucleoside-diphosphate kinase: AD006_13165.

Adenine ribonucleotide biosynthesis, IMP => ADP,ATP (module M00049, complete in this genome)
1. IMP => N6-(1,2-Dicarboxyethyl)-AMP. GTP + IMP + L-Aspartate <=> GDP + Orthophosphate + N6-(1,2-Dicarboxyethyl)-AMP (R01135, EC 6.3.4.4). Catalysed by adenylosuccinate synthase: AD006_06430.
2. N6-(1,2-Dicarboxyethyl)-AMP => AMP. N6-(1,2-Dicarboxyethyl)-AMP <=> Fumarate + AMP (R01083, EC 4.3.2.2). Catalysed by adenylosuccinate lyase: AD006_03540.
3. AMP <=> ADP. ATP + AMP <=> 2 ADP (R00127, EC 2.7.4.3). Catalysed by adenylate kinase: AD006_09485.
4. ADP <=> ATP. ATP + NDP <=> ADP + Nucleoside triphosphate (R00331, EC 2.7.4.6). Catalysed by nucleoside-diphosphate kinase: AD006_13165.

Adenine ribonucleotide degradation, AMP => Urate (module M00958, partly present)
1. AMP => IMP. Reaction R00181. No gene is listed for this step.
2. IMP => Inosine. IMP + H2O <=> Inosine + Orthophosphate (R01126, EC 3.1.3.5). Catalysed by 5'-nucleotidase: AD006_27650; 5'-nucleotidase: AD006_12145; 5'/3'-nucleotidase: AD006_07045.
3. From the substrate of step 1: AMP => Adenosine. AMP + H2O <=> Adenosine + Orthophosphate (R00183, EC 3.1.3.5). Catalysed by 5'-nucleotidase: AD006_27650; 5'-nucleotidase: AD006_12145; 5'/3'-nucleotidase: AD006_07045.
4. Adenosine => Inosine. Adenosine + H2O <=> Inosine + Ammonia (R01560, EC 3.5.4.4). Catalysed by adenosine deaminase: AD006_10025; purine-nucleoside/S-methyl-5'-thioadenosine phosphorylase / adenosine deaminase: AD006_23180.
5. Inosine <=> Hypoxanthine. Inosine + Orthophosphate <=> Hypoxanthine + alpha-D-Ribose 1-phosphate (R01863, EC 2.4.2.1). Catalysed by purine-nucleoside phosphorylase: AD006_10060; purine-nucleoside/S-methyl-5'-thioadenosine phosphorylase / adenosine deaminase: AD006_23180.
6. Hypoxanthine => Xanthine. Hypoxanthine + NAD+ + H2O <=> Xanthine + NADH + H+ (R01768, EC 1.17.1.4). Catalysed by xanthine dehydrogenase YagR molybdenum-binding subunit: AD006_17440; xanthine dehydrogenase YagS FAD-binding subunit: AD006_17445.
7. Xanthine => Urate. Xanthine + NAD+ + H2O <=> Urate + NADH + H+ (R02103, EC 1.17.1.4). Catalysed by xanthine dehydrogenase YagR molybdenum-binding subunit: AD006_17440; xanthine dehydrogenase YagS FAD-binding subunit: AD006_17445.

Guanine ribonucleotide degradation, GMP => Urate (module M00959, partly present)
1. GMP => Guanosine. GMP + H2O <=> Guanosine + Orthophosphate (R01227, EC 3.1.3.5). Catalysed by 5'-nucleotidase: AD006_27650; 5'-nucleotidase: AD006_12145; 5'/3'-nucleotidase: AD006_07045.
2. Guanosine <=> Guanine. Guanosine + Orthophosphate <=> Guanine + alpha-D-Ribose 1-phosphate (R02147, EC 2.4.2.1). Catalysed by purine-nucleoside phosphorylase: AD006_10060; purine-nucleoside/S-methyl-5'-thioadenosine phosphorylase / adenosine deaminase: AD006_23180.
3. Guanine => Xanthine. Reaction R01676. No gene is listed for this step.
4. Xanthine => Urate. Reaction R02103 (AD006_17440, AD006_17445), as in step 7 of module M00958.

Further reactions
* AMP => Adenine. AMP + H2O <=> Adenine + D-Ribose 5-phosphate (R00182, EC 3.2.2.4). Catalysed by AMP nucleosidase: AD006_22285.
* Adenine <=> AMP. AMP + Diphosphate <=> Adenine + 5-Phospho-alpha-D-ribose 1-diphosphate (R00190, EC 2.4.2.7). Catalysed by adenine phosphoribosyltransferase: AD006_16600.
* Adenine => Hypoxanthine. Adenine + H2O <=> Hypoxanthine + Ammonia (R01244, EC 3.5.4.2). Catalysed by adenine deaminase: AD006_06355.
* Hypoxanthine => IMP. IMP + Diphosphate <=> Hypoxanthine + 5-Phospho-alpha-D-ribose 1-diphosphate (R01132, EC 2.4.2.8). Catalysed by hypoxanthine phosphoribosyltransferase: AD006_07095.
* GMP => IMP. IMP + Ammonia + NADP+ <=> GMP + NADPH + H+ (R01134, EC 1.7.1.7). Catalysed by GMP reductase: AD006_01560.
* dGTP => Deoxyguanosine. dGTP + H2O <=> Deoxyguanosine + Triphosphate (R01856, EC 3.1.5.1). Catalysed by dGTPase: AD006_13865.
* dGMP => Deoxyguanosine. dGMP + H2O <=> Deoxyguanosine + Orthophosphate (R01968, EC 3.1.3.5). Catalysed by 5'-nucleotidase: AD006_27650; 5'-nucleotidase: AD006_12145; 5'/3'-nucleotidase: AD006_07045.
* Deoxyguanosine <=> Guanine. Deoxyguanosine + Orthophosphate <=> Guanine + 2-Deoxy-D-ribose 1-phosphate (R01969, EC 2.4.2.1). Catalysed by purine-nucleoside phosphorylase: AD006_10060.
* Guanine => GMP. GMP + Diphosphate <=> Guanine + 5-Phospho-alpha-D-ribose 1-diphosphate (R01229, EC 2.4.2.8). Catalysed by hypoxanthine phosphoribosyltransferase: AD006_07095.
* dGMP <=> dGDP. ATP + dGMP <=> ADP + dGDP (R02090, EC 2.7.4.8). Catalysed by guanylate kinase: AD006_16840.
* Uracil => UMP. UMP + Diphosphate <=> Uracil + 5-Phospho-alpha-D-ribose 1-diphosphate (R00966, EC 2.4.2.9). Catalysed by uracil phosphoribosyltransferase: AD006_10040; pyrimidine operon attenuation protein / uracil phosphoribosyltransferase: AD006_16805.
* UMP => Uridine. UMP + H2O <=> Uridine + Orthophosphate (R00963, EC 3.1.3.5). Catalysed by 5'-nucleotidase: AD006_27650; 5'-nucleotidase: AD006_12145; 5'/3'-nucleotidase: AD006_07045.
* Uridine => Uracil. Uridine + H2O <=> Uracil + D-Ribose (R01080, EC 3.2.2.3). Catalysed by inosine/uridine nucleosidase: rihB (AD006_23345).
* CMP => Cytidine. CMP + H2O <=> Cytidine + Orthophosphate (R00511, EC 3.1.3.5). Catalysed by 5'-nucleotidase: AD006_27650; 5'-nucleotidase: AD006_12145; 5'/3'-nucleotidase: AD006_07045.
* CMP <=> CDP. ATP + CMP <=> ADP + CDP (R00512, EC 2.7.4.25). Catalysed by CMP/dCMP kinase: AD006_21355.
* Cytidine => Uridine. Cytidine + H2O <=> Uridine + Ammonia (R01878, EC 3.5.4.5). Catalysed by cytidine deaminase: AD006_10000.
* dUMP => dUDP. ATP + dUMP <=> ADP + dUDP (R02098, EC 2.7.4.9). Catalysed by dTMP kinase: AD006_06540, AD006_10405.
* dUMP => Deoxyuridine. dUMP + H2O <=> Deoxyuridine + Orthophosphate (R02102, EC 3.1.3.5). Catalysed by 5'-nucleotidase: AD006_27650; 5'-nucleotidase: AD006_12145; 5'/3'-nucleotidase: AD006_07045.
* dCMP => Deoxycytidine. dCMP + H2O <=> Deoxycytidine + Orthophosphate (R01664, EC 3.1.3.5). Catalysed by 5'-nucleotidase: AD006_27650; 5'-nucleotidase: AD006_12145; 5'/3'-nucleotidase: AD006_07045.
* dCMP <=> dCDP. ATP + dCMP <=> ADP + dCDP (R01665, EC 2.7.4.25). Catalysed by CMP/dCMP kinase: AD006_21355.
* Deoxycytidine => Deoxyuridine. Deoxycytidine + H2O <=> Deoxyuridine + Ammonia (R02485, EC 3.5.4.5). Catalysed by cytidine deaminase: AD006_10000.
* dCTP => dUTP. dCTP + H2O <=> dUTP + Ammonia (R02325, EC 3.5.4.13). Catalysed by dCTP deaminase: AD006_06185.
* dTMP => Thymidine. dTMP + H2O <=> Thymidine + Orthophosphate (R01569, EC 3.1.3.5). Catalysed by 5'-nucleotidase: AD006_27650; 5'-nucleotidase: AD006_12145; 5'/3'-nucleotidase: AD006_07045.
* Thymidine <=> Thymine. Thymidine + Orthophosphate <=> Thymine + 2-Deoxy-D-ribose 1-phosphate (R01570, EC 2.4.2.4). Catalysed by thymidine phosphorylase: AD006_10005.
* dTTP => dTMP. dTTP + H2O <=> dTMP + Diphosphate (R11323, EC 3.6.1.-). Catalysed by nucleoside triphosphate pyrophosphatase: AD006_10125.
* Inosine => Hypoxanthine. Inosine + H2O <=> Hypoxanthine + D-Ribose (R01770, EC 3.2.2.2). Catalysed by inosine/uridine nucleosidase: rihB.
* Adenosine <=> AMP. ATP + Adenosine <=> ADP + AMP (R00185, EC 2.7.1.20). Catalysed by adenosine kinase: AD006_14965.
* Adenosine <=> Adenine. Adenosine + Orthophosphate <=> Adenine + alpha-D-Ribose 1-phosphate (R01561, EC 2.4.2.1). Catalysed by purine-nucleoside phosphorylase: AD006_10060; purine-nucleoside/S-methyl-5'-thioadenosine phosphorylase / adenosine deaminase: AD006_23180.
* Xanthine => Xanthosine 5'-phosphate. Xanthosine 5'-phosphate + Diphosphate <=> Xanthine + 5-Phospho-alpha-D-ribose 1-diphosphate (R02142, EC 2.4.2.8). Catalysed by hypoxanthine phosphoribosyltransferase: AD006_07095.
* Xanthosine 5'-phosphate => Xanthosine. Xanthosine 5'-phosphate + H2O <=> Xanthosine + Orthophosphate (R02719, EC 3.1.3.5). Catalysed by 5'-nucleotidase: AD006_27650; 5'-nucleotidase: AD006_12145; 5'/3'-nucleotidase: AD006_07045.
* Xanthosine <=> Xanthine. Xanthosine + Orthophosphate <=> Xanthine + alpha-D-Ribose 1-phosphate (R02297, EC 2.4.2.1). Catalysed by purine-nucleoside phosphorylase: AD006_10060.
* UTP => UMP. UTP + H2O <=> UMP + Diphosphate (R00662, EC 3.6.1.-). Catalysed by nucleoside triphosphate pyrophosphatase: AD006_10125.
* CTP => CMP. CTP + H2O <=> CMP + Diphosphate (R00515, EC 3.6.1.-). Catalysed by nucleoside triphosphate pyrophosphatase: AD006_10125.
* XTP => Xanthosine 5'-phosphate. XTP + H2O <=> Xanthosine 5'-phosphate + Diphosphate (R02720, EC 3.6.1.66). Catalysed by XTP/dITP diphosphohydrolase: AD006_27595.
* dIDP <=> dITP. ATP + dIDP <=> ADP + dITP (R03530, EC 2.7.4.6). Catalysed by nucleoside-diphosphate kinase: AD006_13165.
* dITP => 2'-Deoxyinosine 5'-phosphate. dITP + H2O <=> 2'-Deoxyinosine 5'-phosphate + Diphosphate (R03531, EC 3.6.1.66). Catalysed by XTP/dITP diphosphohydrolase: AD006_27595.
* 2'-Deoxyinosine 5'-phosphate => Deoxyinosine. 2'-Deoxyinosine 5'-phosphate + H2O <=> Deoxyinosine + Orthophosphate (R12958, EC 3.1.3.5). Catalysed by 5'-nucleotidase: AD006_27650; 5'-nucleotidase: AD006_12145; 5'/3'-nucleotidase: AD006_07045.
* Deoxyinosine <=> Hypoxanthine. Deoxyinosine + Orthophosphate <=> Hypoxanthine + 2-Deoxy-D-ribose 1-phosphate (R02748, EC 2.4.2.1). Catalysed by purine-nucleoside phosphorylase: AD006_10060.
* IDP <=> ITP. ATP + IDP <=> ADP + ITP (R00722, EC 2.7.4.6). Catalysed by nucleoside-diphosphate kinase: AD006_13165.
* dAMP <=> dADP. ATP + dAMP <=> ADP + dADP (R01547, EC 2.7.4.3). Catalysed by adenylate kinase: AD006_09485.
* dAMP => Deoxyadenosine. dAMP + H2O <=> Deoxyadenosine + Orthophosphate (R02088, EC 3.1.3.5). Catalysed by 5'-nucleotidase: AD006_27650; 5'-nucleotidase: AD006_12145; 5'/3'-nucleotidase: AD006_07045.
* Deoxyadenosine => Deoxyinosine. Deoxyadenosine + H2O <=> Deoxyinosine + Ammonia (R02556, EC 3.5.4.4). Catalysed by adenosine deaminase: AD006_10025.
* Deoxyadenosine <=> Adenine. Deoxyadenosine + Orthophosphate <=> Adenine + 2-Deoxy-D-ribose 1-phosphate (R02557, EC 2.4.2.1). Catalysed by purine-nucleoside phosphorylase: AD006_10060.

Modules complete in this genome
* Adenine ribonucleotide biosynthesis, IMP => ADP,ATP (M00049)
* Guanine ribonucleotide biosynthesis, IMP => GDP,GTP (M00050)
* Pyrimidine ribonucleotide biosynthesis, UMP => UDP/UTP,CDP/CTP (M00052)
* Deoxyribonucleotide biosynthesis, ADP/GDP/CDP/UDP => dATP/dGTP/dCTP/dUTP (M00053)
* Pyrimidine deoxyribonucleotide biosynthesis, UDP => dTTP (M00938)
